Organism: Homo sapiens
Category: Metabolic

Summary:
A triglyceride (TG, triacylglycerol, TAG, or triacylglyceride) is an ester derived from glycerol and three fatty acids. Triglycerides are the main constituents of body fat in humans and other animals, as well as vegetable fat. They are also present in the blood to enable the bidirectional transference of adipose fat and blood glucose from the liver, and are a major component of human skin oils. (Wikipedia) De novo biosynthesis of triglycerides is also known as the phosphatidic acid pathway, and it is mainly associated with the liver and adipose tissue. All membrane-localized enzymes are coloured dark green in the image. First, dihydroxyacetone phosphate (or glycerone phosphate) from glycolysis is used by the cytosolic enzyme glycerol-3-phosphate dehydrogenase [NAD(+)] to synthesize sn-glycerol 3-phosphate. Second, the mitochondrial outer membrane enzyme glycerol-3-phosphate acyltransferase esterifies an acyl-group to the sn-1 position of sn-glycerol 3-phosphate to form 1-acyl-sn-glycerol 3-phosphate (lysophosphatidic acid or LPA). The next three steps are localized to the endoplasmic reticulum membrane. The enzyme 1-acyl-sn-glycerol-3-phosphate acyltransferase converts LPA into phosphatidic acid (1,2-diacyl-sn-glycerol 3-phosphate) by esterifying an acyl-group to the sn-2 position of the glycerol backbone. Next, magnesium-dependent phosphatidate phosphatase catalyzes the conversion of phosphatidic acid into diacylglycerol. Last, the enzyme diacylglycerol O-acyltransferase synthesizes triacylglycerol from diacylglycerol and a fatty acyl-CoA.

Proteins:
Glycerol-3-phosphate acyltransferase 1, mitochondrial (GPAM, Q9HCL2); Glycerol-3-phosphate dehydrogenase [NAD(+)], cytoplasmic (GPD1, P21695); 1-acyl-sn-glycerol-3-phosphate acyltransferase alpha (AGPAT1, Q99943); Diacylglycerol O-acyltransferase 1 (DGAT1, O75907); Phosphatidate phosphatase LPIN1 (LPIN1, Q14693)

Metabolites:
Coenzyme A; DG(20:1(11Z)/20:5(5Z,8Z,11Z,14Z,17Z)/0:0); Dihydroxyacetone phosphate; Eicosapentaenoyl-CoA; Glycerol 3-phosphate; Gondoyl-CoA; Hydrogen Ion; LPA(20:1(11Z)/0:0); NAD; NADH; PA(20:1(11Z)/20:5(5Z,8Z,11Z,14Z,17Z)); Phosphate; TG(20:1(11Z)/20:5(5Z,8Z,11Z,14Z,17Z)/18:3(6Z,9Z,12Z)); Water; gamma-Linolenoyl-CoA

Reactions and transport:
1. NADH + Dihydroxyacetone phosphate + Hydrogen Ion => NAD + Glycerol 3-phosphate; enzyme: Glycerol-3-phosphate dehydrogenase [NAD(+)], cytoplasmic (GPD1)
2. Gondoyl-CoA + Glycerol 3-phosphate => Coenzyme A + LPA(20:1(11Z)/0:0); enzyme: Glycerol-3-phosphate acyltransferase 1, mitochondrial (GPAM)
3. Eicosapentaenoyl-CoA + LPA(20:1(11Z)/0:0) => Coenzyme A + PA(20:1(11Z)/20:5(5Z,8Z,11Z,14Z,17Z)); enzyme: 1-acyl-sn-glycerol-3-phosphate acyltransferase alpha (AGPAT1)
4. Water + PA(20:1(11Z)/20:5(5Z,8Z,11Z,14Z,17Z)) => DG(20:1(11Z)/20:5(5Z,8Z,11Z,14Z,17Z)/0:0) + Phosphate; enzyme: Phosphatidate phosphatase LPIN1 (LPIN1)
5. DG(20:1(11Z)/20:5(5Z,8Z,11Z,14Z,17Z)/0:0) + gamma-Linolenoyl-CoA => TG(20:1(11Z)/20:5(5Z,8Z,11Z,14Z,17Z)/18:3(6Z,9Z,12Z)) + Coenzyme A; enzyme: Diacylglycerol O-acyltransferase 1 (DGAT1)

Linked pathways:
Glycolysis via Dihydroxyacetone phosphate

References:
PMID 18238778, PMID 21873652, PMID 16214399, PMID 8944226, PMID 24549054, PMID 7772607, PMID 14702039, PMID 17974005

Pathway: De Novo Triacylglycerol Biosynthesis TG(20:1(11Z)/20:5(5Z,8Z,11Z,14Z,17Z)/18:3(6Z,9Z,12Z)) (SMP0022951, PW023826)